Cell Envelope Biosynthesis in an organism or community that the file does not name
Subsystem of MacDonald2011_GeneticMetabolicDeterminants_BuchnereAphidicola (Fxe/biomodels), a genome-scale metabolic model of an organism or community that the file does not name. It holds 14 reactions.
The model file names no subsystems; reactions are grouped by the subsystem or pathway that their identifiers have in BiGG, VMH, KEGG or MetaCyc, so a group may be only a fragment of its pathway.

reaction | equation | compartment | EC | gene rule | PMID
glucosamine-1-phosphate N-acetyltransferase | accoa + gam1p => acgam1p + coa + h | _c_ | 2.3.1.157, 2.3.1.4 | - | -
UDP-N-acetylglucosamine diphosphorylase | acgam1p + h + utp => ppi + uacgam | _c_ | 2.7.7.23 | - | -
UDP-N-acetylglucosamine-N-acetylmuramyl-(pentapeptide)pyrophosphoryl-undecaprenol N-acetylglucosamine transferase | uacgam + uagmda => h + uaagmda + udp | _c_ | 2.4.1.227 | - | -
UDP-N-acetylglucosamine 1-carboxyvinyltransferase | pep + uacgam => pi + uaccg | _c_ | 2.5.1.7 | - | -
UDP-N-acetylenolpyruvoylglucosamine reductase | h + nadph + uaccg => nadp + uamr | _c_ | 1.3.1.98 | - | -
UDP-N-acetylmuramoyl-L-alanine synthetase | ala-L + atp + uamr => adp + h + pi + uama | _c_ | 6.3.2.8 | - | -
UDP-N-acetylmuramoyl-L-alanyl-D-glutamate synthetase | atp + glu-D + uama => adp + h + pi + uamag | _c_ | 6.3.2.9 | - | -
"UDP-N-acetylmuramoyl-L-alanyl-D-glutamyl-meso-2,6-diaminopimelate synthetase" | 26dap-M + atp + uamag => adp + h + pi + ugmd | _c_ | 6.3.2.13 | - | -
"UDP-N-acetylmuramoyl-L-alanyl-D-glutamyl-meso-2,6-diaminopimeloyl-D-alanyl-D-alanine synthetase" | alaala + atp + ugmd => adp + h + pi + ugmda | _c_ | 6.3.2.10 | - | -
"phospho-N-acetylmuramoyl-pentapeptide-transferase (meso-2,6-diaminopimelate)" | udcpp + ugmda => uagmda + ump | _c_ | 2.7.8.13 | - | -
glutamate racemase | glu-D <=> glu-L | _c_ | 5.1.1.3 | - | -
phosphoglucosamine mutase | gam1p <=> gam6p | _c_ | 5.4.2.10 | - | -
undecaprenyl-diphosphatase | h2o + udcpdp => h + pi + udcpp | _c_ | - | - | -
glutamine-fructose-6-phosphate transaminase | f6p + gln-L => gam6p + glu-L | _c_ | 2.6.1.16 | - | -